One subsystem of Andres (Talon-Jost/SynCom), a genome-scale metabolic model of an organism or community that the file does not name: 31 reactions and 8 genes.

1. L-Cysteine hydrogen-sulfide-lyase (deaminating; pyruvate-forming), EC 4.4.1.13, 4.4.1.6, 4.4.1.8
   H2O + L-Cysteine => H+ + Pyruvate + NH3 + H2S  (cytosol)
   Genes: gnl_DSMZ_unitig_0_quiver_consensus_2224877_2225908 or gnl_DSMZ_unitig_0_quiver_consensus_4082513_4083709 or gnl_DSMZ_unitig_0_quiver_consensus_586561_585299

2. L-Cystine L-Cysteine-lyase (deaminating), EC 4.4.1.13, 4.4.1.6, 4.4.1.8
   H2O + L-Cystine <=> Pyruvate + NH3 + Thiocysteine  (cytosol)
   Genes: gnl_DSMZ_unitig_0_quiver_consensus_2224877_2225908 or gnl_DSMZ_unitig_0_quiver_consensus_4082513_4083709 or gnl_DSMZ_unitig_0_quiver_consensus_586561_585299

3. Cystathionine L-homocysteine-lyase (deaminating), EC 4.4.1.13, 4.4.1.6, 4.4.1.8
   H2O + Cystathionine => Pyruvate + NH3 + Homocysteine  (cytosol)
   Genes: gnl_DSMZ_unitig_0_quiver_consensus_2224730_2225908 or gnl_DSMZ_unitig_0_quiver_consensus_4082513_4083709 or gnl_DSMZ_unitig_0_quiver_consensus_586552_585299

4. Selenocystathionine L-homocysteine-lyase (deaminating), EC 4.4.1.13, 4.4.1.6, 4.4.1.8
   H2O + Selenocystathionine => Pyruvate + NH3 + Selenohomocysteine  (cytosol)
   Genes: gnl_DSMZ_unitig_0_quiver_consensus_2224730_2225908 or gnl_DSMZ_unitig_0_quiver_consensus_4082513_4083709 or gnl_DSMZ_unitig_0_quiver_consensus_586552_585299

5. S-(2,2-dichloro-1-hydroxy)ethyl-glutathione 2,2-dichloroacetaldehyde-lyase (glutathione-forming), EC 2.5.1.18
   S-(2,2-Dichloro-1-hydroxy)ethyl glutathione => GSH + 2,2-Dichloroacetaldehyde  (cytosol)
   Genes: gnl_DSMZ_unitig_0_quiver_consensus_6778747_6778091

6. glutathione gamma-glutamylaminopeptidase, EC 3.4.19.13
   H2O + GSH => L-Glutamate + Cys-Gly  (cytosol)
   Genes: gnl_DSMZ_unitig_0_quiver_consensus_5940337_5941956 or gnl_DSMZ_unitig_0_quiver_consensus_863820_865259

7. (1R)-hydroxy-(2R)-glutathionyl-1,2-dihydronaphthalene glutathione-lyase (epoxide-forming), EC 2.5.1.18
   GSH + (1R,2S)-Naphthalene epoxide <=> (1R)-Hydroxy-(2R)-glutathionyl-1,2-dihydronaphthalene  (cytosol)
   Genes: gnl_DSMZ_unitig_0_quiver_consensus_6778747_6778091

8. (1R)-glutathionyl-(2R)-hydroxy-1,2-dihydronaphthalene glutathione-lyase (epoxide-forming), EC 2.5.1.18
   GSH + (1S,2R)-Naphthalene epoxide <=> (1R)-Glutathionyl-(2R)-hydroxy-1,2-dihydronaphthalene  (cytosol)
   Genes: gnl_DSMZ_unitig_0_quiver_consensus_6778747_6778091

9. (1S)-hydroxy-(2S)-glutathionyl-1,2-dihydronaphthalene glutathione-lyase (epoxide-forming), EC 2.5.1.18
   GSH + (1S,2R)-Naphthalene epoxide <=> (1S)-Hydroxy-(2S)-glutathionyl-1,2-dihydronaphthalene  (cytosol)
   Genes: gnl_DSMZ_unitig_0_quiver_consensus_6778747_6778091

10. 1-nitro-7-hydroxy-8-glutathionyl-7,8-dihydronaphthalene glutathione-lyase (epoxide-forming), EC 2.5.1.18
   GSH + 1-Nitronaphthalene-7,8-oxide <=> 1-Nitro-7-hydroxy-8-glutathionyl-7,8-dihydronaphthalene  (cytosol)
   Genes: gnl_DSMZ_unitig_0_quiver_consensus_6778747_6778091

11. 1-nitro-7-glutathionyl-8-hydroxy-7,8-dihydronaphthalene glutathione-lyase (epoxide-forming), EC 2.5.1.18
   GSH + 1-Nitronaphthalene-7,8-oxide <=> 1-Nitro-7-glutathionyl-8-hydroxy-7,8-dihydronaphthalene  (cytosol)
   Genes: gnl_DSMZ_unitig_0_quiver_consensus_6778747_6778091

12. 1-nitro-5-hydroxy-6-glutathionyl-5,6-dihydronaphthalene glutathione-lyase (epoxide-forming), EC 2.5.1.18
   GSH + 1-Nitronaphthalene-5,6-oxide <=> 1-Nitro-5-hydroxy-6-glutathionyl-5,6-dihydronaphthalene  (cytosol)
   Genes: gnl_DSMZ_unitig_0_quiver_consensus_6778747_6778091

13. 1-nitro-5-glutathionyl-6-hydroxy-5,6-dihydronaphthalene glutathione-lyase (epoxide-forming), EC 2.5.1.18
   GSH + 1-Nitronaphthalene-5,6-oxide <=> 1-Nitro-5-glutathionyl-6-hydroxy-5,6-dihydronaphthalene  (cytosol)
   Genes: gnl_DSMZ_unitig_0_quiver_consensus_6778747_6778091

14. 3,4-dihydro-3-hydroxy-4-S-glutathionyl bromobenzene glutathione-lyase (epoxide-forming), EC 2.5.1.18
   GSH + Bromobenzene-3,4-oxide <=> 3,4-Dihydro-3-hydroxy-4-S-glutathionyl bromobenzene  (cytosol)
   Genes: gnl_DSMZ_unitig_0_quiver_consensus_6778747_6778091

15. 2,3-dihydro-2-S-glutathionyl-3-hydroxy bromobenzene glutathione-lyase (epoxide-forming), EC 2.5.1.18
   GSH + Bromobenzene-2,3-oxide <=> 2,3-Dihydro-2-S-glutathionyl-3-hydroxy bromobenzene  (cytosol)
   Genes: gnl_DSMZ_unitig_0_quiver_consensus_6778747_6778091

16. 4,5-dihydro-4-hydroxy-5-S-glutathionyl-benzo[a]pyrene glutathione-lyase (epoxide-forming), EC 2.5.1.18
   GSH + Benzo[a]pyrene-4,5-oxide <=> 4,5-Dihydro-4-hydroxy-5-S-glutathionyl-benzo[a]pyrene  (cytosol)
   Genes: gnl_DSMZ_unitig_0_quiver_consensus_6778747_6778091

17. 7,8-dihydro-7-hydroxy-8-S-glutathionyl-benzo[a]pyrene hydrolase, EC 2.5.1.18
   GSH + Benzo[a]pyrene-7,8-diol <=> H2O + 7,8-Dihydro-7-hydroxy-8-S-glutathionyl-benzo[a]pyrene  (cytosol)
   Genes: gnl_DSMZ_unitig_0_quiver_consensus_6778747_6778091

18. 7,8-dihydro-7-hydroxy-8-S-glutathionyl-benzo[a]pyrene hydrolase, EC 2.5.1.18
   GSH + Benzo[a]pyrene-cis-7,8-dihydrodiol <=> H2O + 7,8-Dihydro-7-hydroxy-8-S-glutathionyl-benzo[a]pyrene  (cytosol)
   Genes: gnl_DSMZ_unitig_0_quiver_consensus_6778747_6778091

19. 1,1-dichloroethylene-epoxide:glutathione S-(chloroepoxyethyl)transferase [2-(S-glutathionyl)acetyl-chloride-forming], EC 2.5.1.18
   GSH + 2,2-Dichlorooxirane <=> H+ + Cl- + 2-(S-Glutathionyl)acetyl chloride  (cytosol)
   Genes: gnl_DSMZ_unitig_0_quiver_consensus_6778747_6778091

20. chloroacetyl-chloride:glutathione S-chloroacetyltransferase, EC 2.5.1.18
   GSH + Chloroacetyl chloride <=> H+ + Cl- + S-(2-Chloroacetyl)glutathione  (cytosol)
   Genes: gnl_DSMZ_unitig_0_quiver_consensus_6778747_6778091

21. trichloroethene:glutathione S-(1,2-dichlorovinyl)transferase, EC 2.5.1.18
   GSH + TCE <=> H+ + Cl- + DCVG  (cytosol)
   Genes: gnl_DSMZ_unitig_0_quiver_consensus_6778747_6778091

22. 2-(S-glutathionyl)acetyl-chloride:glutathione 2-(S-glutathionyl)acetyltransferase, EC 2.5.1.18
   GSH + 2-(S-Glutathionyl)acetyl chloride <=> H+ + Cl- + 2-(S-Glutathionyl)acetyl glutathione  (cytosol)
   Genes: gnl_DSMZ_unitig_0_quiver_consensus_6778747_6778091

23. 1,2-dibromoethane:glutathione ethylenetransferase (episulfonium-forming), EC 2.5.1.18
   GSH + 1,2-Dibromoethane <=> H+ + 2 HBr + Glutathione episulfonium ion  (cytosol)
   Genes: gnl_DSMZ_unitig_0_quiver_consensus_6778747_6778091

24. 2-bromoacetaldehyde:glutathione S-(formylmethyl)transferase, EC 2.5.1.18
   GSH + 2-Bromoacetaldehyde <=> H+ + HBr + S-(Formylmethyl)glutathione  (cytosol)
   Genes: gnl_DSMZ_unitig_0_quiver_consensus_6778747_6778091

25. RX:glutathione R-transferase, EC 2.5.1.18
   GSH + RX <=> H+ + HX + R-S-Glutathione  (cytosol)
   Genes: gnl_DSMZ_unitig_0_quiver_consensus_6778747_6778091

26. R-nitrile:glutathione R-transferase, EC 2.5.1.18
   GSH + R-CN <=> H+ + HCN + R-S-Glutathione  (cytosol)
   Genes: gnl_DSMZ_unitig_0_quiver_consensus_6778747_6778091

27. 4-glutathionyl cyclophosphamide hydrolase, EC 2.5.1.18
   GSH + Aldophosphamide => H2O + 4-Glutathionyl cyclophosphamide  (cytosol)
   Genes: gnl_DSMZ_unitig_0_quiver_consensus_6778747_6778091

28. glutathione-S-transferase, EC 2.5.1.18
   GSH + 2,3-Epoxyaflatoxin B1 <=> Aflatoxin B1exo-8,9-epoxide-GSH  (cytosol)
   Genes: gnl_DSMZ_unitig_0_quiver_consensus_6778747_6778091

29. S-Alkyl-L-cysteine alkylthiol-lyase (deaminating), EC 4.4.1.13, 4.4.1.6, 4.4.1.8
   H2O + H+ + S-Alkyl-L-cysteine => Pyruvate + NH3 + Alkyl thiol  (cytosol)
   Genes: gnl_DSMZ_unitig_0_quiver_consensus_2224730_2225908 or gnl_DSMZ_unitig_0_quiver_consensus_4082513_4083709 or gnl_DSMZ_unitig_0_quiver_consensus_586552_585299

30. RS-CH2-CH(NH3+)COO- thiol-lyase (deaminating), EC 4.4.1.13, 4.4.1.6, 4.4.1.8
   H2O + H+ + S-Aryl-L-cysteine => Pyruvate + NH3 + RSH  (cytosol)
   Genes: gnl_DSMZ_unitig_0_quiver_consensus_2224730_2225908 or gnl_DSMZ_unitig_0_quiver_consensus_4082513_4083709 or gnl_DSMZ_unitig_0_quiver_consensus_586552_585299

31. L-cystathionine L-homocysteine-lyase (deaminating; pyruvate-forming), EC 4.4.1.13, 4.4.1.6, 4.4.1.8
   H2O + (2R)-2-azaniumyl-4-{[(2R)-2-azaniumyl-2-carboxylatoethyl]sulfanyl}butanoate => Pyruvate + NH3 + Homocysteine  (cytosol)
   Genes: gnl_DSMZ_unitig_0_quiver_consensus_2224730_2225908 or gnl_DSMZ_unitig_0_quiver_consensus_4082513_4083709 or gnl_DSMZ_unitig_0_quiver_consensus_586552_585299

Genes: gnl_DSMZ_unitig_0_quiver_consensus_5940337_5941956, gnl_DSMZ_unitig_0_quiver_consensus_863820_865259, gnl_DSMZ_unitig_0_quiver_consensus_2224877_2225908, gnl_DSMZ_unitig_0_quiver_consensus_4082513_4083709, gnl_DSMZ_unitig_0_quiver_consensus_586561_585299, gnl_DSMZ_unitig_0_quiver_consensus_2224730_2225908, gnl_DSMZ_unitig_0_quiver_consensus_586552_585299, gnl_DSMZ_unitig_0_quiver_consensus_6778747_6778091

Subsystem: glutathione-mediated detoxification II